# Cardiolipin Biosynthesis CL(8:0/11:0/12:0/i-18:0) (SMP0226409)

Organism: Homo sapiens
Category: Metabolite Pathway / Metabolic

## Summary
Cardiolipin (CL) is an important component of the inner mitochondrial membrane where it constitutes about 20% of the total lipid composition. It is essential for the optimal function of numerous enzymes that are involved in mitochondrial energy metabolism (Wikipedia). Cardiolipin biosynthesis occurs mainly in the mitochondria, but there also exists an alternative synthesis route for CDP-diacylglycerol that takes place in the endoplasmic reticulum. This second route may supplement this pathway. All membrane-localized enzymes are coloured dark green in the image. First, dihydroxyacetone phosphate (or glycerone phosphate) from glycolysis is used by the cytosolic enzyme glycerol-3-phosphate dehydrogenase [NAD(+)] to synthesize sn-glycerol 3-phosphate. Second, the mitochondrial outer membrane enzyme glycerol-3-phosphate acyltransferase esterifies an acyl-group to the sn-1 position of sn-glycerol 3-phosphate to form 1-acyl-sn-glycerol 3-phosphate (lysophosphatidic acid or LPA). Third, the enzyme 1-acyl-sn-glycerol-3-phosphate acyltransferase converts LPA into phosphatidic acid (PA or 1,2-diacyl-sn-glycerol 3-phosphate) by esterifying an acyl-group to the sn-2 position of the glycerol backbone. PA is then transferred to the inner mitochondrial membrane to continue cardiolipin synthesis. Fourth, magnesium-dependent phosphatidate cytidylyltransferase catalyzes the conversion of PA into CDP-diacylglycerol. Fifth, CDP-diacylglycerol--glycerol-3-phosphate 3-phosphatidyltransferase synthesizes phosphatidylglycerophosphate (PGP). Sixth, phosphatidylglycerophosphatase and protein-tyrosine phosphatase dephosphorylates PGP to form phosphatidylglycerol (PG). Last, cardiolipin synthase catalyzes the synthesis of cardiolipin by transferring a phosphatidyl group from a second CDP-diacylglycerol to PG. It requires a divalent metal cation cofactor.

## Reactions among these elements
1. Dihydroxyacetone phosphate + NADH => Glycerol 3-phosphate + NAD; catalysed by Glycerol-3-phosphate dehydrogenase [NAD(+)], cytoplasmic (GPD1)
2. Octanoyl-CoA + Glycerol 3-phosphate => Coenzyme A + LysoPA(8:0/0:0); catalysed by Glycerol-3-phosphate acyltransferase (GPAM)

## Proteins
Glycerol-3-phosphate dehydrogenase [NAD(+)], cytoplasmic (GPD1, P21695); 1-Acyl-sn-glycerol-3-phosphate acyltransferase epsilon (AGPAT5, Q9NUQ2); Phosphatidate cytidylyltransferase 2 (CDS2, O95674); CDP-diacylglycerol--glycerol-3-phosphate 3-phosphatidyltransferase, mitochondrial (PGS1, Q32NB8); Phosphatidylglycerophosphatase and protein-tyrosine phosphatase 1 (PTPMT1, Q8WUK0); Cardiolipin synthase (CRLS1, Q9UJA2); Glycerol-3-phosphate acyltransferase

## Genes in the diagram
GPAM

## Metabolites
Coenzyme A; Cytidine monophosphate; Cytidine triphosphate; Dihydroxyacetone phosphate; Glycerol 3-phosphate; Hydrogen Ion; LysoPA(8:0/0:0); NAD; NADH; Octanoyl-CoA; PG(16:0/16:0); Phosphate; Pyrophosphate; Undecanoyl-CoA; Water

## References
PMID 16678169, PMID 21173190, PMID 22409430, PMID 18238778, PMID 16460752, PMID 24549054, PMID 7772607, PMID 14702039, PMID 17974005